Organism: Escherichia coli K-12
Category: Metabolite Pathway / Metabolic
Propagated by homology from PW000785

Summary:
Fructose metabolism begins with the transport of beta-D-glucose 6-phosphate through a glucose PTS permease. This compound is isomerized by a glucose-6-phosphate isomerase resulting in fructose 6-phosphate. This compound can be phosphorylated by two different enzymes: a pyridoxal phosphatase/fructose 1,6-bisphosphatase or an ATP-driven 6-phosphofructokinase-1, resulting in fructose 1,6-biphosphate. This compound can either react with a fructose bisphosphate aldolase class 1 resulting in D-glyceraldehyde 3-phosphate and dihydroxyacetone phosphate or through a fructose biphosphate aldolase class 2 resulting in D-glyceraldehyde 3-phosphate. This compound can then either react in a reversible triosephosphate isomerase resulting in dihydroxyacetone phosphate or react with a phosphate through an NAD-dependent glyceraldehyde 3-phosphate dehydrogenase resulting in glyceric acid 1,3-biphosphate. This compound is dephosphorylated by a phosphoglycerate kinase resulting in 3-phosphoglyceric acid. This compound, in turn, can either react with a 2,3-bisphosphoglycerate-independent phosphoglycerate mutase or a 2,3-bisphosphoglycerate-independent phosphoglycerate mutase resulting in 2-phospho-D-glyceric acid. This compound interacts with an enolase resulting in a phosphoenolpyruvic acid and water. Phosphoenolpyruvic acid can react either through an AMP-driven phosphoenoylpyruvate synthase or an ADP-driven pyruvate kinase protein complex resulting in pyruvic acid. The pyruvic acid reacts with CoA through an NAD-driven pyruvate dehydrogenase complex resulting in carbon dioxide and an acetyl-CoA which gets incorporated into the TCA cycle pathway.

References:
PMID 6235149, PMID 6310120, PMID 9097039, PMID 2546007, PMID 9278503, PMID 16738553, PMID 8905232, PMID 4942326, PMID 2513001, PMID 16516921, PMID 2674937, PMID 9023191, PMID 9097040, PMID 24745552, PMID 6092857, PMID 8346018, PMID 3135464, PMID 1964486

Pathway: Glycolysis and Pyruvate Dehydrogenase (SMP0509831, PW536514)